Gut microbiome atlas model msp_1397c: Benzoate degradation
Organism: Catabacter hongkongensis (metagenomic species pangenome msp_1397c)
4 reactions.
The model file names no subsystems; reactions are grouped by the subsystem or pathway that their identifiers have in BiGG, VMH, KEGG or MetaCyc, so a group may be only a fragment of its pathway.

- NADPH + O2 + 2 H+ + 4-Hydroxybenzoate => H2O + NADP + CO2 + Quinol in the cytosol. 4-hydroxybenzoate,NADPH:oxygen oxidoreductase (1-hydroxylating, (EC 1.14.13.64), no gene assigned.
- H+ + Glutaconyl-1-CoA => CO2 + Crotonyl-CoA in the cytosol. Glutaconyl-1-CoA carboxy-lyase (EC 4.1.1.70), no gene assigned.
- H+ + 4-Carboxymuconolactone <=> CO2 + 3-oxoadipate-enol-lactone in the cytosol. 4-Carboxymuconolactone carboxy-lyase (EC 4.1.1.44), no gene assigned.
- 4-Carboxy-4-hydroxy-2-oxoadipate <=> H2O + 4-Oxalomesaconate in the cytosol. 2-Hydroxy-4-oxobutane-1,2,4-tricarboxylate 2,3-hydro-lyase (EC 4.2.1.83), no gene assigned.